Tyrosine, Tryptophan, and Phenylalanine Metabolism in Escherichia coli (genome 562.13554)
Subsystem of BiGGr 562_13554, a genome-scale metabolic model of Escherichia coli (genome 562.13554). It holds 24 reactions and 24 genes.
The model file names no subsystems; reactions are grouped by the subsystem or pathway that their identifiers have in BiGG, VMH, KEGG or MetaCyc, so a group may be only a fragment of its pathway.

- D-erythrose 4-phosphate(2-) + H2O + phosphonatoenolpyruvate -> 7-phospho-2-dehydro-3-deoxy-D-arabino-heptonate + phosphate in the cytosol. 3-deoxy-D-arabino-heptulosonate 7-phosphate synthetase (EC 2.5.1.54), encoded by POGFGMIM_03339 or POGFGMIM_00780 or POGFGMIM_02165.
- 7-phospho-2-dehydro-3-deoxy-D-arabino-heptonate -> 3-dehydroquinate + phosphate in the cytosol. 3-dehydroquinate synthase (EC 4.2.3.4), encoded by POGFGMIM_04125.
- 3-dehydroquinate -> 3-dehydroshikimate + H2O in the cytosol. 3-dehydroquinate dehydratase, irreversible (EC 4.2.1.10), encoded by POGFGMIM_02153.
- 3-dehydroshikimate + hydron + NADPH(4-) <-> NADP(3-) + shikimate in the cytosol. shikimate dehydrogenase (EC 1.1.1.25, 1.1.1.282), encoded by POGFGMIM_04038 or POGFGMIM_02152.
- NADP(3-) + (-)-quinic acid -> 3-dehydroquinate + 2 hydron + NADPH(4-) in the cytosol. Quinate dehydrogenase (NADP), encoded by POGFGMIM_02152.
- 1-(2-carboxylatophenylamino)-1-deoxy-D-ribulose 5-phosphate(3-) + hydron -> (1S,2R)-1-C-(indol-3-yl)glycerol 3-phosphate(2-) + CO2 + H2O in the cytosol. indole-3-glycerol-phosphate synthase (EC 4.1.1.48), encoded by POGFGMIM_01956.
- (1S,2R)-1-C-(indol-3-yl)glycerol 3-phosphate(2-) -> glyceraldehyde 3-phosphate(2-) + 3H-indole in the cytosol. tryptophan synthase (indoleglycerol phosphate) (EC 4.1.2.8, 4.2.1.20), encoded by POGFGMIM_01958 and POGFGMIM_01957.
- H2O + L-tryptophan zwitterion <-> 3H-indole + ammonium + pyruvate in the cytosol. Tryptophanase (L-tryptophan) (EC 4.1.99.1), encoded by POGFGMIM_04542.
- 3H-indole + L-serine -> H2O + L-tryptophan zwitterion in the cytosol. tryptophan synthase (indole) (EC 4.2.1.122, 4.2.1.20), encoded by POGFGMIM_01958 and POGFGMIM_01957.
- (1S,2R)-1-C-(indol-3-yl)glycerol 3-phosphate(2-) + L-serine -> glyceraldehyde 3-phosphate(2-) + H2O + L-tryptophan zwitterion in the cytosol. tryptophan synthase (indoleglycerol phosphate) (EC 4.2.1.20), encoded by POGFGMIM_01958 and POGFGMIM_01957.
- hydron + prephenate(2-) -> CO2 + H2O + keto-phenylpyruvate in the cytosol. prephenate dehydratase (EC 4.2.1.51, 4.2.1.91), encoded by POGFGMIM_03337.
- 2-oxoglutarate(2-) + L-phenylalanine zwitterion <-> L-glutamate(1-) + keto-phenylpyruvate in the cytosol. phenylalanine transaminase (EC 2.6.1.1, 2.6.1.5, 2.6.1.57), encoded by POGFGMIM_04928 or POGFGMIM_01054 or POGFGMIM_04604.
- 2-oxoglutarate(2-) + L-tyrosine <-> 3-(4-hydroxyphenyl)pyruvate + L-glutamate(1-) in the cytosol. tyrosine transaminase (EC 2.6.1.1, 2.6.1.5, 2.6.1.57), encoded by POGFGMIM_04928 or POGFGMIM_01054 or POGFGMIM_04604.
- ATP(4-) + shikimate -> ADP(3-) + hydron + 3-phosphonatoshikimate(3-) in the cytosol. shikimate kinase (EC 2.7.1.71), encoded by POGFGMIM_04126 or POGFGMIM_00423.
- phosphonatoenolpyruvate + 3-phosphonatoshikimate(3-) <-> 5-O-(1-carboxylatovinyl)-3-phosphonatoshikimate + phosphate in the cytosol. 3-phosphoshikimate 1-carboxyvinyltransferase (EC 2.5.1.19), encoded by POGFGMIM_01034.
- 5-O-(1-carboxylatovinyl)-3-phosphonatoshikimate -> chorismate(2-) + phosphate in the cytosol. chorismate synthase (EC 4.2.3.5), encoded by POGFGMIM_03078.
- chorismate(2-) + L-glutamine -> anthranilate + L-glutamate(1-) + hydron + pyruvate in the cytosol. anthranilate synthase (EC 4.1.3.27), encoded by POGFGMIM_01955 and POGFGMIM_01954.
- anthranilate + 5-O-phosphonato-alpha-D-ribofuranosyl diphosphate(5-) -> diphosphate(3-) + N-(5-phosphonato-beta-D-ribosyl)anthranilate in the cytosol. anthranilate phosphoribosyltransferase (EC 2.4.2.18), encoded by POGFGMIM_01955.
- N-(5-phosphonato-beta-D-ribosyl)anthranilate -> 1-(2-carboxylatophenylamino)-1-deoxy-D-ribulose 5-phosphate(3-) in the cytosol. phosphoribosylanthranilate isomerase (irreversible) (EC 5.3.1.24), encoded by POGFGMIM_01956.
- acetyl-CoA(4-) + anthranilate -> N-acetylanthranilate + coenzyme A(4-) in the cytosol. acetyl-CoA:anthranilate acetyltransferase, encoded by POGFGMIM_01790.
- chorismate(2-) -> prephenate(2-) in the cytosol. chorismate mutase (EC 5.4.99.5), encoded by POGFGMIM_03337 or POGFGMIM_03338.
- NAD(1-) + prephenate(2-) -> 3-(4-hydroxyphenyl)pyruvate + CO2 + NADH(2-) in the cytosol. prephenate dehydrogenase (EC 1.3.1.12), encoded by POGFGMIM_03338.
- H2O + O(4)-phosphonatotyrosine(2-) -> phosphate + L-tyrosine in the periplasm. phospho-L-tyrosine phosphatase (periplasmic), encoded by POGFGMIM_04930.
- NAD(1-) + (-)-quinic acid -> 3-dehydroquinate + 2 hydron + NADH(2-) in the cytosol. Quinate dehydrogenase (EC 1.1.1.24, 1.1.1.282), encoded by POGFGMIM_02152.